A KEGG organism pathway
Organism: Streptococcus sp. KHUD_015
The steps and any description are KEGG's general ones. This genome's genes are matched to them by orthology.
Only part of this genome's gene assignments is listed here.

Reactions:
  L-Glutamate <=> Ammonia. L-Glutamate + NADP+ + H2O <=> 2-Oxoglutarate + Ammonia + NADPH + H+ (R00248, EC 1.4.1.4). Catalysed by glutamate dehydrogenase (NADP+): gdhA (ACORHU_06405).

This pathway is Nitrogen metabolism - Streptococcus sp. KHUD_015.
KEGG pathway stku00910
Class: Metabolism > Energy metabolism
